One subsystem of Path2Models BMID000000141919, a genome-scale metabolic model of Ralstonia pickettii (strain 12J): 17 reactions and 22 genes.
The model assigns no subsystems; reactions are grouped by the KEGG pathway of their KEGG reaction, so a group may be only a fragment of its pathway. Arrows are two-way because the pipeline did not curate directions.

1. D-fructose-1,6-bisphosphate D-glyceraldehyde-3-phosphate-lyase (glycerone-phosphate-forming), EC 4.1.2.13
   D-fructofuranose 1,6-bisphosphate(4-) <=> D-glyceraldehyde 3-phosphate + glycerone phosphate  (intracellular)
   Genes: Rpic_0493 or MetaCyc_GH94_3792_MONOMER or MetaCyc_GH94_494_MONOMER

2. D-glyceraldehyde-3-phosphate aldose-ketose-isomerase, EC 5.3.1.1
   glycerone phosphate <=> D-glyceraldehyde 3-phosphate  (intracellular)
   Genes: Rpic_2216 or MetaCyc_GH94_2247_MONOMER

3. D-Fructose 1-phosphate D-glyceraldehyde-3-phosphate-lyase, EC 4.1.2.13
   D-glyceraldehyde + glycerone phosphate <=> D-fructofuranose 1-phosphate(2-)  (intracellular)
   Genes: Rpic_0493 or MetaCyc_GH94_3792_MONOMER or MetaCyc_GH94_494_MONOMER

4. Protein-N(pai)-phosphohistidine:sugar N(pai)-phosphotransferase, EC 2.7.1.69
   2 H(+) + Protein histidine + D-fructofuranose 1-phosphate(2-) <=> beta-D-fructofuranose + Protein N(pi)-phospho-L-histidine  (intracellular)
   Genes: Rpic_3108 or Rpic_3110

5. ATP:D-fructose 6-phosphotransferase, EC 2.7.1.1, 2.7.1.4
   H(+) + ADP + beta-D-fructofuranose 6-phosphate(2-) <=> beta-D-fructofuranose + ATP  (intracellular)
   Genes: Rpic_4132

6. ATP:D-fructose 1-phosphotransferase, EC 2.7.1.3
   H(+) + ADP + D-fructofuranose 1-phosphate(2-) <=> beta-D-fructofuranose + ATP  (intracellular)
   Genes: Rpic_3108 or Rpic_3110

7. ATP:D-fructose-1-phosphate 6-phosphotransferase, EC 2.7.1.56
   H(+) + D-fructofuranose 1,6-bisphosphate(4-) + ADP <=> ATP + D-fructofuranose 1-phosphate(2-)  (intracellular)
   Genes: Rpic_3109 or MetaCyc_GH94_3149_MONOMER or MetaCyc_GH94_4446_MONOMER

8. ATP:D-fructose-6-phosphate 1-phosphotransferase, EC 2.7.1.11
   H(+) + D-fructofuranose 1,6-bisphosphate(4-) + ADP <=> ATP + beta-D-fructofuranose 6-phosphate(2-)  (intracellular)
   Genes: Rpic_4388 or Rpic_2266 or MetaCyc_GH94_4446_MONOMER

9. D-Fructose-1,6-bisphosphate 1-phosphohydrolase, EC 3.1.3.11
   H2O + D-fructofuranose 1,6-bisphosphate(4-) <=> beta-D-fructofuranose 6-phosphate(2-) + phosphate  (intracellular)
   Genes: Rpic_2266 or Rpic_4388 or MetaCyc_GH94_2297_MONOMER

10. D-mannose-6-phosphate aldose-ketose-isomerase, EC 5.3.1.8
   beta-D-fructofuranose 6-phosphate(2-) <=> D-mannopyranose 6-phosphate(2-)  (intracellular)
   Genes: Rpic_1164 or Rpic_3338

11. D-mannose 6-phosphate 1,6-phosphomutase, EC 5.4.2.8
   alpha-D-mannose 1-phosphate(2-) <=> D-mannopyranose 6-phosphate(2-)  (intracellular)
   Genes: Rpic_0641 or MetaCyc_GH94_642_MONOMER

12. diphosphate:D-fructose-6-phosphate 1-phosphotransferase, EC 2.7.1.90
   H(+) + D-fructofuranose 1,6-bisphosphate(4-) + phosphate <=> diphosphate(3-) + beta-D-fructofuranose 6-phosphate(2-)  (intracellular)
   Genes: Rpic_2266 or Rpic_4388

13. GTP:alpha-D-mannose-1-phosphate guanylyltransferase, EC 2.7.7.13
   H(+) + GTP + alpha-D-mannose 1-phosphate(2-) <=> diphosphate(3-) + GDP-alpha-D-mannose  (intracellular)
   Genes: Rpic_1164

14. GDP-mannose 4,6-hydro-lyase (GDP-4-dehydro-6-deoxy-D-mannose-forming), EC 4.2.1.47
   H2O + GDP-4-dehydro-6-deoxy-alpha-D-mannose(2-) <=> GDP-alpha-D-mannose  (intracellular)
   Genes: Rpic_1158 or MetaCyc_GH94_1176_MONOMER

15. GDP:D-mannose-1-phosphate guanylyltransferase, EC 2.7.7.22
   H(+) + GDP-alpha-D-mannose + phosphate <=> H(+) + GDP(2-) + alpha-D-mannose 1-phosphate(2-)  (intracellular)
   Genes: Rpic_1164 or MetaCyc_GH94_1182_MONOMER

16. R02438
   L-rhamnofuranose <=> L-rhamnopyranose  (intracellular)

17. Poly(beta-D-1,4-mannuronide) lyase, EC 4.2.2.11, 4.2.2.3
   alginate <=> alginate  (intracellular)
   Genes: Rpic_3571

Genes: Rpic_0493, MetaCyc_GH94_3792_MONOMER, MetaCyc_GH94_494_MONOMER, Rpic_2216, MetaCyc_GH94_2247_MONOMER, Rpic_4388, Rpic_2266, MetaCyc_GH94_4446_MONOMER, MetaCyc_GH94_2297_MONOMER, Rpic_3108, Rpic_3110, Rpic_4132, Rpic_1164, Rpic_3338, Rpic_0641, MetaCyc_GH94_642_MONOMER, Rpic_1158, MetaCyc_GH94_1176_MONOMER, Rpic_3571, Rpic_3109, MetaCyc_GH94_3149_MONOMER, MetaCyc_GH94_1182_MONOMER

Subsystem: Fructose and mannose metabolism